One subsystem of SRR9220002.asm1 (Gibbons-Lab/2021_microbiome_course_data), a genome-scale metabolic model of an organism or community that the file does not name: 102 reactions and 71 genes.
The model file names no subsystems; reactions are grouped by the subsystem or pathway that their identifiers have in BiGG, VMH, KEGG or MetaCyc, so a group may be only a fragment of its pathway.

1. 4-amino-4-deoxychorismate synthase, EC 2.6.1.85
   Chorismate + L-Glutamine → 4-amino-4-deoxychorismate + L-Glutamate  (cytosol)
   Genes: k141_21_60 or k141_28_470 or (k141_21_60 and k141_28_470)
   Rhea 11672, 11673; KEGG R01716; MetaNetX MNXR95440

2. 4-aminobenzoate synthase, EC 4.1.3.38
   4-amino-4-deoxychorismate → 4-Aminobenzoate + H+ + Pyruvate  (cytosol)
   Genes: k141_21_60 or k141_28_273
   Rhea 16201, 16202; KEGG R05553; MetaNetX MNXR95436

3. Dihydropteroate synthase, EC 2.5.1.15
   4-Aminobenzoate + 6-hydroxymethyl-dihydropterin pyrophosphate → Dihydropteroate + Diphosphate  (cytosol)
   Genes: k141_7_60
   Rhea 19949, 19950; KEGG R03067; MetaNetX MNXR140085

4. Dihydrofolate synthase, EC 6.3.2.12, 6.3.2.17
   ATP + Dihydropteroate + L-Glutamate → ADP + 7,8-Dihydrofolate + H+ + Phosphate  (cytosol)
   Genes: k141_20_62
   Rhea 23584, 23585; KEGG R02237; MetaNetX MNXR140043

5. Dihydrofolate reductase, EC 1.5.1.3
   7,8-Dihydrofolate + H+ + NADPH ⇌ NADP+ + 5,6,7,8-Tetrahydrofolate  (cytosol)
   Genes: k141_5_338 or k141_5_339 or k141_7_60
   Rhea 15009, 15010; KEGG R00939; MetaNetX MNXR97401

6. 1-deoxy-D-xylulose 5-phosphate synthase, EC 2.2.1.7
   Glyceraldehyde 3-phosphate + H+ + Pyruvate → CO2 + 1-deoxy-D-xylulose 5-phosphate  (cytosol)
   Genes: k141_28_48
   Rhea 12605, 12606; KEGG R05636; MetaNetX MNXR97831

7. 1-deoxy-D-xylulose reductoisomerase, EC 1.1.1.267
   1-deoxy-D-xylulose 5-phosphate + H+ + NADPH → 2-C-methyl-D-erythritol 4-phosphate + NADP+  (cytosol)
   Genes: k141_15_22
   Rhea 13717, 13718; KEGG R05688; MetaNetX MNXR97830

8. 2-C-methyl-D-erythritol 4-phosphate cytidylyltransferase, EC 2.7.7.60
   2-C-methyl-D-erythritol 4-phosphate + CTP + H+ → 4-(cytidine 5'-diphospho)-2-C-methyl-D-erythritol + Diphosphate  (cytosol)
   Genes: k141_5_208
   Rhea 13429, 13430; KEGG R05633; MetaNetX MNXR96807

9. 4-(cytidine 5'-diphospho)-2-C-methyl-D-erythritol kinase, EC 2.7.1.148
   4-(cytidine 5'-diphospho)-2-C-methyl-D-erythritol + ATP → 2-phospho-4-(cytidine 5'-diphospho)-2-C-methyl-D-erythritol + ADP + H+  (cytosol)
   Genes: k141_21_6
   Rhea 18437, 18438; KEGG R05634; MetaNetX MNXR96558

10. 2-C-methyl-D-erythritol 2,4-cyclodiphosphate synthase, EC 4.6.1.12
   2-phospho-4-(cytidine 5'-diphospho)-2-C-methyl-D-erythritol → 2-C-methyl-D-erythritol 2,4-cyclodiphosphate + CMP  (cytosol)
   Genes: k141_28_220
   Rhea 23864, 23865; KEGG R05637; MetaNetX MNXR101424

11. 2C-methyl-D-erythritol 2,4 cyclodiphosphate dehydratase
   2-C-methyl-D-erythritol 2,4-cyclodiphosphate + NADH → 1-hydroxy-2-methyl-2-(E)-butenyl 4-diphosphate + H2O + NAD+  (cytosol)
   Genes: k141_15_21
   MetaNetX MNXR101448

12. 1-hydroxy-2-methyl-2-(E)-butenyl 4-diphosphate reductase (dmpp), EC 1.17.1.2
   1-hydroxy-2-methyl-2-(E)-butenyl 4-diphosphate + H+ + NADH → Dimethylallyl diphosphate + H2O + NAD+  (cytosol)
   Genes: k141_20_68 or k141_28_225
   MetaNetX MNXR97524

13. Dimethylallyltranstransferase, EC 2.5.1.1
   Dimethylallyl diphosphate + Isopentenyl diphosphate → Geranyl diphosphate + Diphosphate  (cytosol)
   Genes: k141_20_128
   Rhea 22408, 22409; KEGG R01658; MetaNetX MNXR97512

14. Geranyltranstransferase, EC 2.5.1.10
   Geranyl diphosphate + Isopentenyl diphosphate → Farnesyl diphosphate + Diphosphate  (cytosol)
   Genes: k141_15_18 or k141_20_128
   Rhea 19361, 19362; KEGG R02003; MetaNetX MNXR99634

15. Octaprenyl pyrophosphate synthase, EC 2.5.1.90
   Farnesyl diphosphate + 5 Isopentenyl diphosphate → All-trans-Octaprenyl diphosphate + 5 Diphosphate  (cytosol)
   Genes: k141_20_128
   Rhea 27798, 27799; KEGG R09248; MetaNetX MNXR102153

16. 1,4-dihydroxy-2-naphthoate octaprenyltransferase
   1,4-Dihydroxy-2-naphthoate + All-trans-Octaprenyl diphosphate → 2-Demethylmenaquinone 8 + CO2 + H+ + Diphosphate  (cytosol)
   Genes: k141_5_327
   MetaNetX MNXR97406

17. S-adenosylmethione:2-demethylmenaquinone methyltransferase
   2-Demethylmenaquinone 8 + S-Adenosyl-L-methionine → S-Adenosyl-L-homocysteine + H+ + Menaquinone 8  (cytosol)
   MetaNetX MNXR95823

18. L-aspartate oxidase
   L-Aspartate + Menaquinone 8 → H+ + Iminoaspartate + Menaquinol 8  (cytosol)
   Rhea 29191, 29192; MetaNetX MNXR96092

19. Quinolinate synthase, EC 2.5.1.72
   Dihydroxyacetone phosphate + Iminoaspartate → 2 H2O + Phosphate + Quinolinate  (cytosol)
   Rhea 25888, 25889; KEGG R04292; MetaNetX MNXR103400

20. Nicotinate-nucleotide diphosphorylase (carboxylating), EC 2.4.2.19
   2 H+ + 5-Phospho-alpha-D-ribose 1-diphosphate + Quinolinate → CO2 + Nicotinate D-ribonucleotide + Diphosphate  (cytosol)
   Rhea 12733, 12734; KEGG R03348; MetaNetX MNXR101980

21. 1,4-dihydroxy-2-naphthoate octaprenyltransferase, EC 2.5.1.74
   1,4-Dihydroxy-2-naphthoate + H+ + All-trans-Octaprenyl diphosphate → 2-Demethylmenaquinol 8 + CO2 + Diphosphate  (cytosol)
   Genes: k141_5_327
   Rhea 30099, 30100; MetaNetX MNXR97408

22. Hydroxybenzoate octaprenyltransferase, EC 2.5.1.39
   4-Hydroxybenzoate + All-trans-Octaprenyl diphosphate → 3-Octaprenyl-4-hydroxybenzoate + Diphosphate  (cytosol)
   Rhea 27782, 27783; KEGG R05615; MetaNetX MNXR100566

23. Octaprenyl-hydroxybenzoate decarboxylase, EC 4.1.1.98
   3-Octaprenyl-4-hydroxybenzoate + H+ → 2-Octaprenylphenol + CO2  (cytosol)
   Rhea 27778, 27779; KEGG R04986; MetaNetX MNXR102201

24. 2-Octaprenylphenol hydroxylase
   2-Octaprenylphenol + 0.5 O2 → 2-Octaprenyl-6-hydroxyphenol  (cytosol)
   Genes: k141_5_54
   MetaNetX MNXR102203

25. Undecaprenyl diphosphate synthase, EC 2.5.1.31
   Farnesyl diphosphate + 8 Isopentenyl diphosphate + H+ → 8 Diphosphate + Undecaprenyl diphosphate  (cytosol)
   Genes: k141_15_18 or (k141_15_18 and k141_20_128)
   MetaNetX MNXR105043

26. 1-hydroxy-2-methyl-2-(E)-butenyl 4-diphosphate reductase (ipdp), EC 1.17.1.2
   1-hydroxy-2-methyl-2-(E)-butenyl 4-diphosphate + H+ + NADH → H2O + Isopentenyl diphosphate + NAD+  (cytosol)
   Genes: k141_20_68 or k141_28_225
   MetaNetX MNXR100874

27. Thiazole phosphate synthesis
   ATP + L-Cysteine + 1-deoxy-D-xylulose 5-phosphate + L-Tyrosine → 4-Hydroxy-benzyl alcohol + 4-Methyl-5-(2-phosphoethyl)-thiazole + L-Alanine + AMP + CO2 + H2O + H+ + Diphosphate  (cytosol)
   Genes: k141_28_284 or k141_5_7 or k141_5_8 or (k141_28_284 and k141_5_8) or (k141_28_284 and k141_5_7 and k141_5_9)
   MetaNetX MNXR104858

28. Thiamine-phosphate diphosphorylase, EC 2.5.1.3
   2-Methyl-4-amino-5-hydroxymethylpyrimidine diphosphate + 4-Methyl-5-(2-phosphoethyl)-thiazole + H+ → Diphosphate + Thiamin monophosphate  (cytosol)
   Genes: k141_15_10 or k141_28_345
   Rhea 22328, 22329; KEGG R03223; MetaNetX MNXR104908

29. Alanine transaminase
   L-Alanine + Pyridoxal 5'-phosphate → Pyridoxamine 5'-phosphate + Pyruvate  (cytosol)
   Genes: k141_28_487
   Rhea 30023, 30024; MetaNetX MNXR95699

30. Hypothetical enyme, EC 3.1.3.74
   H2O + Pyridoxamine 5'-phosphate → Phosphate + Pyridoxamine  (cytosol)
   Rhea 25135, 25136; KEGG R02494; MetaNetX MNXR100763

31. Pyridoxamine kinase, EC 2.7.1.35
   ATP + Pyridoxamine → ADP + H+ + Pyridoxamine 5'-phosphate  (cytosol)
   Genes: k141_28_145
   Rhea 25104, 25105; KEGG R02493; MetaNetX MNXR103357

32. Glutamyl-tRNA synthetase, EC 6.1.1.17, 6.1.1.24
   ATP + L-Glutamate + TRNA (Glu) → AMP + L-Glutamyl-tRNA(Glu) + Diphosphate  (cytosol)
   Genes: k141_5_118
   KEGG R05578; MetaNetX MNXR100295

33. Glutamyl-tRNA reductase, EC 1.2.1.70
   L-Glutamyl-tRNA(Glu) + H+ + NADPH → L-Glutamate 1-semialdehyde + NADP+ + TRNA (Glu)  (cytosol)
   KEGG R04109; MetaNetX MNXR100294

34. Glutamate-1-semialdehyde aminotransferase, EC 5.4.3.8
   L-Glutamate 1-semialdehyde ⇌ 5-Amino-4-oxopentanoate  (cytosol)
   Genes: k141_5_317
   Rhea 14265, 14266; KEGG R02272; MetaNetX MNXR99850

35. Porphobilinogen synthase, EC 4.2.1.24
   2 5-Amino-4-oxopentanoate → 2 H2O + H+ + Porphobilinogen  (cytosol)
   Rhea 24064, 24065; KEGG R00036; MetaNetX MNXR103095

36. Pyridoxal 5-phosphate synthase, EC 4.3.3.6
   Glyceraldehyde 3-phosphate + L-Glutamine + D-Ribulose 5-phosphate ⇌ L-Glutamate + 3 H2O + H+ + Phosphate + Pyridoxal 5'-phosphate  (cytosol)
   Genes: k141_16_2 or (k141_16_1 and k141_16_2)
   KEGG R07456; MetaNetX MNXR103369

37. D-alanine transaminase
   D-Alanine + Pyridoxal 5'-phosphate → Pyridoxamine 5'-phosphate + Pyruvate  (cytosol)
   Genes: k141_28_487
   Rhea 28562, 28563; KEGG R01147; MetaNetX MNXR95697

38. Pyridoxal 5-phosphate phosphatase, EC 3.1.3.74
   H2O + Pyridoxal 5'-phosphate → Phosphate + Pyridoxal  (cytosol)
   Rhea 20533, 20534; KEGG R00173; MetaNetX MNXR103368

39. 4-amino-2-methyl-5-phosphomethylpyrimidine synthetase
   5-amino-1-(5-phospho-D-ribosyl)imidazole + H2O + NAD+ → 4-Amino-2-methyl-5-phosphomethylpyrimidine + 2 Formate + 3 H+ + NADH  (cytosol)
   Genes: k141_28_345
   MetaNetX MNXR142626

40. Phosphomethylpyrimidine kinase, EC 2.7.4.7
   4-Amino-2-methyl-5-phosphomethylpyrimidine + ATP → 2-Methyl-4-amino-5-hydroxymethylpyrimidine diphosphate + ADP  (cytosol)
   Genes: k141_15_10 or k141_28_145
   MetaNetX MNXR143305

41. 5-amino-6-(5-phosphoribosylamino)uracil reductase, EC 1.1.1.193
   5-Amino-6-(5'-phosphoribosylamino)uracil + H+ + NADPH → 5-Amino-6-(5'-phosphoribitylamino)uracil + NADP+  (cytosol)
   Genes: k141_7_53
   Rhea 17845, 17846; KEGG R03458; MetaNetX MNXR95898

42. Pyrimidine phosphatase, EC 3.1.3.-, 3.1.3.104
   5-Amino-6-(5'-phosphoribitylamino)uracil + H2O → 4-(1-D-Ribitylamino)-5-aminouracil + Phosphate  (cytosol)
   Genes: k141_20_146
   Rhea 25197, 25198; KEGG R07280; MetaNetX MNXR96145

43. Riboflavin synthase, EC 2.5.1.78, 2.5.1.9
   4-(1-D-Ribitylamino)-5-aminouracil + 3,4-dihydroxy-2-butanone 4-phosphate → 6,7-Dimethyl-8-(1-D-ribityl)lumazine + 2 H2O + Phosphate  (cytosol)
   KEGG R04457; MetaNetX MNXR97501

44. Riboflavin synthase, EC 2.5.1.9
   2 6,7-Dimethyl-8-(1-D-ribityl)lumazine → 4-(1-D-Ribitylamino)-5-aminouracil + Riboflavin C17H20N4O6  (cytosol)
   Rhea 20772, 20773; KEGG R00066; MetaNetX MNXR103430

45. Riboflavin kinase, EC 2.7.1.26
   ATP + Riboflavin C17H20N4O6 → ADP + FMN C17H19N4O9P + H+  (cytosol)
   Genes: k141_5_298
   Rhea 14357, 14358; KEGG R00549; MetaNetX MNXR103429

46. FMN adenylyltransferase, EC 2.7.7.2
   ATP + FMN C17H19N4O9P + H+ → FAD + Diphosphate  (cytosol)
   Genes: k141_5_298
   Rhea 17237, 17238; KEGG R00161; MetaNetX MNXR95501

47. FMN reductase, EC 1.5.1.-, 1.5.1.38, 1.5.1.39
   FMN C17H19N4O9P + H+ + NADPH → Reduced FMN + NADP+  (cytosol)
   Rhea 21624, 21625; KEGG R05706; MetaNetX MNXR99597

48. 3,4-Dihydroxy-2-butanone-4-phosphate synthase, EC 4.1.99.12
   D-Ribulose 5-phosphate → 3,4-dihydroxy-2-butanone 4-phosphate + Formate  (cytosol)
   KEGG R07281; MetaNetX MNXR97178

49. Erythrose 4-phosphate dehydrogenase, EC 1.2.1.72
   D-Erythrose 4-phosphate + H2O + NAD+ ⇌ 4-Phospho-D-erythronate + 2 H+ + NADH  (cytosol)
   Genes: k141_20_70
   Rhea 12056, 12057; KEGG R01825; MetaNetX MNXR97842

50. Erythronate 4-phosphate (4per) dehydrogenase, EC 1.1.1.290
   4-Phospho-D-erythronate + NAD+ ⇌ H+ + NADH + 2-Oxo-3-hydroxy-4-phosphobutanoate  (cytosol)
   Genes: k141_20_38 or k141_5_246
   Rhea 18829, 18830; KEGG R04210; MetaNetX MNXR102495

51. R01195
   Reduced ferredoxin + H+ + NADP+ → Oxidized ferredoxin + NADPH  (cytosol)
   Genes: k141_21_79

52. GDP diphosphokinase, EC 2.7.6.5
   ATP + GDP → AMP + H+ + Guanosine 3',5'-bis(diphosphate)  (cytosol)
   Genes: k141_20_111 or k141_20_142
   Rhea 28098, 28099; MetaNetX MNXR100088

53. Guanosine-3',5'-bis(diphosphate) 3'-diphosphatase, EC 3.1.7.2
   H2O + Guanosine 3',5'-bis(diphosphate) → GDP + Diphosphate  (cytosol)
   Genes: k141_20_111 or k141_20_142
   Rhea 14253, 14254; KEGG R00336; MetaNetX MNXR103109

54. Glutathione oxidoreductase, EC 1.8.1.7
   Oxidized glutathione + H+ + NADPH ⇌ 2 Reduced glutathione + NADP+  (cytosol)
   Rhea 11740, 11741; KEGG R00115; MetaNetX MNXR100098

55. Glutathione hydralase (periplasmic), EC 3.4.19.13
   Reduced glutathione + H2O → Cys Gly + L-Glutamate  (periplasm)
   Rhea 28807, 28808; KEGG R00494; MetaNetX MNXR100136

56. GTP cyclohydrolase I, EC 3.5.4.16
   GTP + H2O → 2-Amino-4-hydroxy-6-(erythro-1,2,3-trihydroxypropyl)dihydropteridine triphosphate + Formate + H+  (cytosol)
   Genes: k141_7_61
   Rhea 17473, 17474; KEGG R00424; MetaNetX MNXR100453

57. Dihydroneopterin triphosphate pyrophosphatase, EC 3.6.1.67
   2-Amino-4-hydroxy-6-(erythro-1,2,3-trihydroxypropyl)dihydropteridine triphosphate + H2O → Dihydroneopterin monophosphate + H+ + Diphosphate  (cytosol)
   Genes: k141_10_22 or k141_15_87 or k141_19_2 or k141_28_19
   Rhea 25302, 25303; KEGG R04638; MetaNetX MNXR97680

58. Dihydroneopterin monophosphate dephosphorylase, EC 3.6.1.-
   Dihydroneopterin monophosphate + H2O → Dihydroneopterin + Phosphate  (cytosol)
   Genes: k141_10_22 or k141_19_2 or k141_28_19 or k141_3_6
   Rhea 25306, 25307; KEGG R04621; MetaNetX MNXR126238

59. Dihydroneopterin aldolase reversible, EC 4.1.2.25
   Dihydroneopterin ⇌ 6-hydroxymethyl dihydropterin + Glycolaldehyde  (cytosol)
   Genes: k141_7_59
   Rhea 10540, 10541; KEGG R03504; MetaNetX MNXR125603

60. 6-hydroxymethyl-dihydropterin pyrophosphokinase, EC 2.7.6.3
   6-hydroxymethyl dihydropterin + ATP → 6-hydroxymethyl-dihydropterin pyrophosphate + AMP + H+  (cytosol)
   Genes: k141_7_59 or k141_7_60
   Rhea 11412, 11413; KEGG R03503; MetaNetX MNXR100694

61. GTP diphosphokinase, EC 2.7.6.5
   ATP + GTP → AMP + Guanosine 3'-diphosphate 5'-triphosphate + H+  (cytosol)
   Genes: k141_20_111 or k141_20_142
   Rhea 22088, 22089; KEGG R00429; MetaNetX MNXR100457

62. Guanosine 3'-diphosphate 5'-triphosphate 3'-diphosphatase, EC 3.1.7.2
   Guanosine 3'-diphosphate 5'-triphosphate + H2O → GTP + Diphosphate  (cytosol)
   Genes: k141_20_142
   Rhea 33055, 33056; MetaNetX MNXR100094

63. Guanosine-5'-triphosphate,3'-diphosphate diphosphatase, EC 3.6.1.11, 3.6.1.40
   Guanosine 3'-diphosphate 5'-triphosphate + H2O → H+ + Phosphate + Guanosine 3',5'-bis(diphosphate)  (cytosol)
   Genes: k141_28_198
   Rhea 13073, 13074; KEGG R03409; MetaNetX MNXR100099

64. Hydroxyethylthiazole kinase, EC 2.7.1.50
   4-Methyl-5-(2-hydroxyethyl)-thiazole + ATP → 4-Methyl-5-(2-phosphoethyl)-thiazole + ADP + H+  (cytosol)
   Genes: k141_15_8
   Rhea 24212, 24213; KEGG R04448; MetaNetX MNXR100611

65. Hydroxymethylpyrimidine kinase (ATP), EC 2.7.1.49
   4-Amino-5-hydroxymethyl-2-methylpyrimidine + ATP → 4-Amino-2-methyl-5-phosphomethylpyrimidine + ADP + H+  (cytosol)
   Genes: k141_15_10
   MetaNetX MNXR143164

66. Isochorismate synthase, EC 5.4.4.2
   Chorismate ⇌ Isochorismate  (cytosol)
   Rhea 18985, 18986; KEGG R01717; MetaNetX MNXR100784

67. Lipoyl-adenylate protein ligase
   Lipoyl-AMP → AMP + Lipoate (protein bound)  (cytosol)
   Genes: k141_2_52
   MetaNetX MNXR101080

68. L threonine kinase, EC 2.7.1.177
   ATP + L-Threonine → ADP + H+ + L-Threonine O-3-phosphate  (cytosol)
   Genes: k141_21_61
   Rhea 33707, 33708; KEGG R06531; MetaNetX MNXR101251

69. L threonine phosphate decarboxylase, EC 4.1.1.81
   H+ + L-Threonine O-3-phosphate → D-1-Aminopropan-2-ol O-phosphate + CO2  (cytosol)
   Genes: k141_21_24
   Rhea 11492, 11493; KEGG R06530; MetaNetX MNXR104843

70. NAD diphosphatase, EC 3.6.1.22, 3.6.1.9
   H2O + NAD+ → AMP + 2 H+ + NMN  (cytosol)
   Genes: k141_20_187 or k141_2_46
   Rhea 11800, 11801; KEGG R00103; MetaNetX MNXR101861

71. Nicotinamide-nucleotide adenylyltransferase, EC 2.7.7.1, 2.7.7.18
   ATP + H+ + NMN → NAD+ + Diphosphate  (cytosol)
   Genes: k141_28_484
   Rhea 21360, 21361; KEGG R00137; MetaNetX MNXR95841

72. NAD kinase, EC 2.7.1.23
   ATP + NAD+ → ADP + H+ + NADP+  (cytosol)
   Genes: k141_28_507
   Rhea 18629, 18630; KEGG R00104; MetaNetX MNXR101882

73. NAD synthase (nh3), EC 6.3.1.5, 6.3.5.1
   ATP + Deamino-NAD+ + Ammonium → AMP + H+ + NAD+ + Diphosphate  (cytosol)
   Genes: k141_20_152
   Rhea 21188, 21189; KEGG R00189; MetaNetX MNXR101897

74. Nicotinamidase, EC 3.5.1.19
   H2O + Nicotinamide → Nicotinate + Ammonium  (cytosol)
   Genes: k141_28_402
   Rhea 14545, 14546; KEGG R01268; MetaNetX MNXR101977

75. Nicotinic acid mononucleotide pyrophosphorylase, EC 6.3.4.21
   ATP + H2O + Nicotinate + 5-Phospho-alpha-D-ribose 1-diphosphate → ADP + Nicotinate D-ribonucleotide + Phosphate + Diphosphate  (cytosol)
   Genes: k141_5_169
   Rhea 36163, 36164; KEGG R01724; MetaNetX MNXR101909

76. PDBL_3
   Dihydroxyacetone phosphate + L-Glutamine + D-Ribulose 5-phosphate → L-Glutamate + 3 H2O + H+ + Phosphate + Pyridoxal 5'-phosphate  (cytosol)
   Genes: k141_16_1 and k141_16_2

77. PDBL_4
   Dihydroxyacetone phosphate + L-Glutamine + Alpha-D-Ribose 5-phosphate → L-Glutamate + 3 H2O + H+ + Phosphate + Pyridoxal 5'-phosphate  (cytosol)
   Genes: k141_16_1 and k141_16_2

78. Pyridoxine kinase, EC 2.7.1.35
   ATP + Pyridoxine → ADP + H+ + Pyridoxine 5'-phosphate  (cytosol)
   Genes: k141_28_145
   Rhea 25108, 25109; KEGG R01909; MetaNetX MNXR103362

79. Pyridoxine 5'-phosphate oxidase (anaerboic
   NAD+ + Pyridoxine 5'-phosphate → H+ + NADH + Pyridoxal 5'-phosphate  (cytosol)
   MetaNetX MNXR102437

80. O-succinylbenzoate-CoA synthase, EC 4.2.1.113
   2-Succinyl-6-hydroxy-2,4-cyclohexadiene-1-carboxylate → H2O + O-Succinylbenzoate  (cytosol)
   Rhea 10196, 10197; KEGG R04031; MetaNetX MNXR108605

81. O-succinylbenzoate-CoA ligase, EC 6.2.1.26
   ATP + CoA + O-Succinylbenzoate → AMP + Diphosphate + O-Succinylbenzoyl-CoA  (cytosol)
   Genes: k141_28_359
   Rhea 17009, 17010; KEGG R04030; MetaNetX MNXR104612

82. Naphthoate synthase, EC 4.1.3.36
   O-Succinylbenzoyl-CoA → CoA + 1,4-Dihydroxy-2-naphthoate  (cytosol)
   Rhea 15525, 15526; KEGG R04150; MetaNetX MNXR102012

83. Thiamin pyrophosphatase, EC 3.6.1.-, 3.6.1.15
   H2O + Thiamine diphosphate → H+ + Phosphate + Thiamin monophosphate  (cytosol)
   Genes: k141_5_167
   Rhea 27998, 27999; KEGG R00615; MetaNetX MNXR104756

84. Tyrosine lyase, EC 4.1.99.19
   S-Adenosyl-L-methionine + NADPH + L-Tyrosine → P-Cresol + 5'-Deoxyadenosine + Dehydroglycine + H+ + L-Methionine + NADP+  (cytosol)
   Genes: k141_5_7
   Rhea 26361, 26362; MetaNetX MNXR104993

85. 5'-deoxyadenosine nuclosidase
   5'-Deoxyadenosine + H2O → 5'-deoxyribose + Adenine  (cytosol)
   Rhea 29859, 29860; MetaNetX MNXR95069

86. Uroporphyrinogen-III synthase, EC 4.2.1.75
   Hydroxymethylbilane → H2O + Uroporphyrinogen III  (cytosol)
   Rhea 18965, 18966; KEGG R03165; MetaNetX MNXR105139

87. Uroporphyrinogen decarboxylase (uroporphyrinogen III), EC 4.1.1.37
   4 H+ + Uroporphyrinogen III → 4 CO2 + Coproporphyrinogen III  (cytosol)
   Rhea 19865, 19866; KEGG R03197; MetaNetX MNXR105140

88. Coproporphyrinogen oxidase (O2 required), EC 1.3.3.3
   Coproporphyrinogen III + 2 H+ + O2 → 2 CO2 + 2 H2O + Protoporphyrinogen IX  (cytosol)
   Genes: k141_28_322
   Rhea 18257, 18258; KEGG R03220; MetaNetX MNXR96880

89. Protoporphyrinogen oxidase (aerobic), EC 1.3.3.4
   1.5 O2 + Protoporphyrinogen IX → 3 H2O + Protoporphyrin  (cytosol)
   MetaNetX MNXR103128

90. Ferrochelatase, EC 4.99.1.1
   Fe2+ + Protoporphyrin → 2 H+ + Protoheme  (cytosol)
   Rhea 22584, 22585; KEGG R00310; MetaNetX MNXR99471

91. Oxygen Independent coproporphyrinogen-III oxidase, EC 1.3.98.3, 1.3.99.22
   2 S-Adenosyl-L-methionine + Coproporphyrinogen III → 2 CO2 + 2 5'-Deoxyadenosine + 2 L-Methionine + Protoporphyrinogen IX  (cytosol)
   Genes: k141_28_322
   Rhea 15425, 15426; KEGG R06895; MetaNetX MNXR96881

92. Aspartate 1-decarboxylase, EC 4.1.1.11, 4.1.1.15
   L-Aspartate + H+ → Beta-Alanine + CO2  (cytosol)
   Rhea 19497, 19498; KEGG R00489; MetaNetX MNXR96077

93. Pantothenate synthase, EC 6.3.2.1
   Beta-Alanine + ATP + (R)-Pantoate → AMP + H+ + (R)-Pantothenate + Diphosphate  (cytosol)
   Genes: k141_28_444
   Rhea 10912, 10913; KEGG R02473; MetaNetX MNXR102345

94. Pantothenate kinase, EC 2.7.1.33
   ATP + (R)-Pantothenate → D-4'-Phosphopantothenate + ADP + H+  (cytosol)
   Genes: k141_28_9
   Rhea 16373, 16374; KEGG R03018; MetaNetX MNXR103050

95. Phosphopantothenate-cysteine ligase, EC 6.3.2.5
   D-4'-Phosphopantothenate + CTP + L-Cysteine → N-((R)-4-Phosphopantothenoyl)-L-cysteine + CMP + H+ + Diphosphate  (cytosol)
   Genes: k141_28_10
   Rhea 19397, 19398; KEGG R04231; MetaNetX MNXR103119

96. Phosphopantothenoylcysteine decarboxylase, EC 4.1.1.36
   N-((R)-4-Phosphopantothenoyl)-L-cysteine + H+ → CO2 + Pantetheine 4'-phosphate  (cytosol)
   Genes: k141_28_10
   Rhea 16793, 16794; KEGG R03269; MetaNetX MNXR103098

97. Pantetheine-phosphate adenylyltransferase, EC 2.7.7.3
   ATP + H+ + Pantetheine 4'-phosphate → Dephospho-CoA + Diphosphate  (cytosol)
   Genes: k141_28_226 or k141_5_163
   Rhea 19801, 19802; KEGG R03035; MetaNetX MNXR95892

98. Dephospho-CoA kinase, EC 2.7.1.24
   ATP + Dephospho-CoA → ADP + CoA + H+  (cytosol)
   Genes: k141_28_226
   Rhea 18245, 18246; KEGG R00130; MetaNetX MNXR97762

99. 3-methyl-2-oxobutanoate hydroxymethyltransferase, EC 2.1.2.11
   3-Methyl-2-oxobutanoate + H2O + 5,10-Methylenetetrahydrofolate → 2-Dehydropantoate + 5,6,7,8-Tetrahydrofolate  (cytosol)
   Rhea 11824, 11825; KEGG R01226; MetaNetX MNXR101702

100. 2-dehydropantoate 2-reductase, EC 1.1.1.169
   2-Dehydropantoate + H+ + NADPH → NADP+ + (R)-Pantoate  (cytosol)
   Genes: k141_21_105 or k141_21_106 or k141_28_34
   Rhea 16233, 16234; KEGG R02472; MetaNetX MNXR97779

101. 4-Hydroxy-L-threonine kinase, EC 2.7.1
   4-Hydroxy-L-threonine + ATP → ADP + H+ + O-Phospho-4-hydroxy-L-threonine  (cytosol)
   Rhea 28787, 28788; MetaNetX MNXR95023

102. 4-Hydroxy-L-threonine synthase, EC 4.2.3.1
   H2O + O-Phospho-4-hydroxy-L-threonine → 4-Hydroxy-L-threonine + Phosphate  (cytosol)
   Genes: k141_28_488
   Rhea 30659, 30660; KEGG R05086; MetaNetX MNXR95024

Subsystem: Cofactor and Prosthetic Group Biosynthesis